Cofactor and Prosthetic Group Biosynthesis in an organism or community that the file does not name
Subsystem of SRR9275274.asm1 (Gibbons-Lab/2021_microbiome_course_data), a genome-scale metabolic model of an organism or community that the file does not name. It holds 124 reactions and 106 genes.
The model file names no subsystems; reactions are grouped by the subsystem or pathway that their identifiers have in BiGG, VMH, KEGG or MetaCyc, so a group may be only a fragment of its pathway.

1. 4-amino-4-deoxychorismate synthase (ADCS), EC 2.6.1.85
   Chorismate + L-Glutamine -> 4-amino-4-deoxychorismate + L-Glutamate  (cytosol)
   Genes: k141_23_142 or k141_23_143 or k141_46_21 or (k141_23_142 and k141_23_143)
   Rhea 11672, 11673; KEGG R01716; MetaNetX MNXR95440

2. 4-aminobenzoate synthase (ADCL), EC 4.1.3.38
   4-amino-4-deoxychorismate -> 4-Aminobenzoate + H+ + Pyruvate  (cytosol)
   Genes: k141_46_21
   Rhea 16201, 16202; KEGG R05553; MetaNetX MNXR95436

3. Dihydropteroate synthase (DHPS2), EC 2.5.1.15
   4-Aminobenzoate + 6-hydroxymethyl-dihydropterin pyrophosphate -> Dihydropteroate + Diphosphate  (cytosol)
   Genes: k141_19_17
   Rhea 19949, 19950; KEGG R03067; MetaNetX MNXR140085

4. Dihydrofolate synthase (DHFS), EC 6.3.2.12, 6.3.2.17
   ATP + Dihydropteroate + L-Glutamate -> ADP + 7,8-Dihydrofolate + H+ + Phosphate  (cytosol)
   Genes: k141_78_73
   Rhea 23584, 23585; KEGG R02237; MetaNetX MNXR140043

5. Dihydrofolate reductase (DHFR), EC 1.5.1.3
   7,8-Dihydrofolate + H+ + NADPH <-> NADP+ + 5,6,7,8-Tetrahydrofolate  (cytosol)
   Genes: k141_19_17 or k141_25_33 or k141_38_85 or k141_38_86
   Rhea 15009, 15010; KEGG R00939; MetaNetX MNXR97401

6. 1-deoxy-D-xylulose 5-phosphate synthase (DXPS), EC 2.2.1.7
   Glyceraldehyde 3-phosphate + H+ + Pyruvate -> CO2 + 1-deoxy-D-xylulose 5-phosphate  (cytosol)
   Genes: k141_67_64 or k141_89_328
   Rhea 12605, 12606; KEGG R05636; MetaNetX MNXR97831

7. 1-deoxy-D-xylulose reductoisomerase (DXPRIi), EC 1.1.1.267
   1-deoxy-D-xylulose 5-phosphate + H+ + NADPH -> 2-C-methyl-D-erythritol 4-phosphate + NADP+  (cytosol)
   Genes: k141_38_36
   Rhea 13717, 13718; KEGG R05688; MetaNetX MNXR97830

8. 2-C-methyl-D-erythritol 4-phosphate cytidylyltransferase (MEPCT), EC 2.7.7.60
   2-C-methyl-D-erythritol 4-phosphate + CTP + H+ -> 4-(cytidine 5'-diphospho)-2-C-methyl-D-erythritol + Diphosphate  (cytosol)
   Genes: k141_43_32 or k141_49_8
   Rhea 13429, 13430; KEGG R05633; MetaNetX MNXR96807

9. 4-(cytidine 5'-diphospho)-2-C-methyl-D-erythritol kinase (CDPMEK), EC 2.7.1.148
   4-(cytidine 5'-diphospho)-2-C-methyl-D-erythritol + ATP -> 2-phospho-4-(cytidine 5'-diphospho)-2-C-methyl-D-erythritol + ADP + H+  (cytosol)
   Genes: k141_23_60
   Rhea 18437, 18438; KEGG R05634; MetaNetX MNXR96558

10. 2-C-methyl-D-erythritol 2,4-cyclodiphosphate synthase (MECDPS), EC 4.6.1.12
   2-phospho-4-(cytidine 5'-diphospho)-2-C-methyl-D-erythritol -> 2-C-methyl-D-erythritol 2,4-cyclodiphosphate + CMP  (cytosol)
   Genes: k141_43_32
   Rhea 23864, 23865; KEGG R05637; MetaNetX MNXR101424

11. 2C-methyl-D-erythritol 2,4 cyclodiphosphate dehydratase (MECDPDH2)
   2-C-methyl-D-erythritol 2,4-cyclodiphosphate + NADH -> 1-hydroxy-2-methyl-2-(E)-butenyl 4-diphosphate + H2O + NAD+  (cytosol)
   Genes: k141_99_107
   MetaNetX MNXR101448

12. 1-hydroxy-2-methyl-2-(E)-butenyl 4-diphosphate reductase (dmpp) (DMPPS), EC 1.17.1.2
   1-hydroxy-2-methyl-2-(E)-butenyl 4-diphosphate + H+ + NADH -> Dimethylallyl diphosphate + H2O + NAD+  (cytosol)
   Genes: k141_28_176 or k141_38_100
   MetaNetX MNXR97524

13. Dimethylallyltranstransferase (DMATT), EC 2.5.1.1
   Dimethylallyl diphosphate + Isopentenyl diphosphate -> Geranyl diphosphate + Diphosphate  (cytosol)
   Genes: k141_30_49 or k141_38_97
   Rhea 22408, 22409; KEGG R01658; MetaNetX MNXR97512

14. Geranyltranstransferase (GRTT), EC 2.5.1.10
   Geranyl diphosphate + Isopentenyl diphosphate -> Farnesyl diphosphate + Diphosphate  (cytosol)
   Genes: k141_30_49 or k141_32_117 or k141_38_97
   Rhea 19361, 19362; KEGG R02003; MetaNetX MNXR99634

15. Octaprenyl pyrophosphate synthase (OCTDPS), EC 2.5.1.90
   Farnesyl diphosphate + 5 Isopentenyl diphosphate -> All-trans-Octaprenyl diphosphate + 5 Diphosphate  (cytosol)
   Genes: k141_30_49
   Rhea 27798, 27799; KEGG R09248; MetaNetX MNXR102153

16. 1,4-dihydroxy-2-naphthoate octaprenyltransferase (DHNAOT4), EC 2.5.1.74
   1,4-Dihydroxy-2-naphthoate + H+ + All-trans-Octaprenyl diphosphate -> 2-Demethylmenaquinol 8 + CO2 + Diphosphate  (cytosol)
   Genes: k141_38_61 or k141_67_125
   Rhea 30099, 30100; MetaNetX MNXR97408

17. S-adenosylmethione:2-demthylmenaquinole methyltransferase (menaquinone 8) (AMMQLT8), EC 2.1.1.163
   2-Demethylmenaquinol 8 + S-Adenosyl-L-methionine -> S-Adenosyl-L-homocysteine + H+ + Menaquinol 8  (cytosol)
   Genes: k141_67_163
   Rhea 30063, 30064; MetaNetX MNXR95819

18. Undecaprenyl diphosphate synthase (UDCPDPS), EC 2.5.1.31
   Farnesyl diphosphate + 8 Isopentenyl diphosphate + H+ -> 8 Diphosphate + Undecaprenyl diphosphate  (cytosol)
   Genes: k141_32_117 or (k141_30_49 and k141_32_117)
   MetaNetX MNXR105043

19. 1-hydroxy-2-methyl-2-(E)-butenyl 4-diphosphate reductase (ipdp) (IPDPS), EC 1.17.1.2
   1-hydroxy-2-methyl-2-(E)-butenyl 4-diphosphate + H+ + NADH -> H2O + Isopentenyl diphosphate + NAD+  (cytosol)
   Genes: k141_28_176
   MetaNetX MNXR100874

20. Pyridoxine 5'-phosphate synthase (PDX5PS)
   1-deoxy-D-xylulose 5-phosphate + NAD+ + O-Phospho-4-hydroxy-L-threonine -> CO2 + 2 H2O + H+ + NADH + Pyridoxine 5'-phosphate + Phosphate  (cytosol)
   Genes: k141_28_144 or (k141_28_144 and k141_49_3)
   MetaNetX MNXR102439

21. Pyridoxine 5'-phosphate oxidase (PDX5POi), EC 1.4.3.5
   O2 + Pyridoxine 5'-phosphate -> Hydrogen peroxide + Pyridoxal 5'-phosphate  (cytosol)
   Genes: k141_39_85
   Rhea 15149, 15150; KEGG R00278; MetaNetX MNXR102438

22. D-alanine transaminase (ALATA_D2)
   D-Alanine + Pyridoxal 5'-phosphate -> Pyridoxamine 5'-phosphate + Pyruvate  (cytosol)
   Genes: k141_37_92
   Rhea 28562, 28563; KEGG R01147; MetaNetX MNXR95697

23. Pyridoxamine 5'-phosphate oxidase (PYAM5PO), EC 1.4.3.5
   H2O + O2 + Pyridoxamine 5'-phosphate -> Hydrogen peroxide + Ammonium + Pyridoxal 5'-phosphate  (cytosol)
   Genes: k141_39_85
   Rhea 15817, 15818; KEGG R00277; MetaNetX MNXR103355

24. Alanine transaminase (ALATA_L2)
   L-Alanine + Pyridoxal 5'-phosphate -> Pyridoxamine 5'-phosphate + Pyruvate  (cytosol)
   Genes: k141_37_92
   Rhea 30023, 30024; MetaNetX MNXR95699

25. Pyridoxal 5-phosphate phosphatase (PYDXPP), EC 3.1.3.74
   H2O + Pyridoxal 5'-phosphate -> Phosphate + Pyridoxal  (cytosol)
   Genes: k141_67_124
   Rhea 20533, 20534; KEGG R00173; MetaNetX MNXR103368

26. Pyridoxal 5-phosphate synthase (PYDXS), EC 4.3.3.6
   Glyceraldehyde 3-phosphate + L-Glutamine + D-Ribulose 5-phosphate <-> L-Glutamate + 3 H2O + H+ + Phosphate + Pyridoxal 5'-phosphate  (cytosol)
   KEGG R07456; MetaNetX MNXR103369

27. Glutamyl-tRNA synthetase (GLUTRS), EC 6.1.1.17, 6.1.1.24
   ATP + L-Glutamate + TRNA (Glu) -> AMP + L-Glutamyl-tRNA(Glu) + Diphosphate  (cytosol)
   Genes: k141_14_44 or k141_97_4
   KEGG R05578; MetaNetX MNXR100295

28. Glutamyl-tRNA reductase (GLUTRR), EC 1.2.1.70
   L-Glutamyl-tRNA(Glu) + H+ + NADPH -> L-Glutamate 1-semialdehyde + NADP+ + TRNA (Glu)  (cytosol)
   KEGG R04109; MetaNetX MNXR100294

29. Glutamate-1-semialdehyde aminotransferase (G1SAT), EC 5.4.3.8
   L-Glutamate 1-semialdehyde <-> 5-Amino-4-oxopentanoate  (cytosol)
   Rhea 14265, 14266; KEGG R02272; MetaNetX MNXR99850

30. Porphobilinogen synthase (PPBNGS), EC 4.2.1.24
   2 5-Amino-4-oxopentanoate -> 2 H2O + H+ + Porphobilinogen  (cytosol)
   Rhea 24064, 24065; KEGG R00036; MetaNetX MNXR103095

31. Hydroxymethylbilane synthase (HMBS), EC 2.5.1.61, 4.3.1.8
   H2O + 4 Porphobilinogen -> Hydroxymethylbilane + 4 Ammonium  (cytosol)
   Rhea 13185, 13186; KEGG R00084; MetaNetX MNXR100658

32. Uroporphyrinogen-III synthase (UPP3S), EC 4.2.1.75
   Hydroxymethylbilane -> H2O + Uroporphyrinogen III  (cytosol)
   Rhea 18965, 18966; KEGG R03165; MetaNetX MNXR105139

33. Uroporphyrinogen methyltransferase (UPP3MT), EC 2.1.1.107
   2 S-Adenosyl-L-methionine + Uroporphyrinogen III -> 2 S-Adenosyl-L-homocysteine + Dihydrosirohydrochlorin + H+  (cytosol)
   Genes: k141_85_10 or k141_85_21
   Rhea 32459, 32460; KEGG R03194; MetaNetX MNXR105137

34. Sirohydrochlorin dehydrogenase (NAD) (SHCHD2), EC 1.3.1.76
   Dihydrosirohydrochlorin + NAD+ -> H+ + NADH + Sirohydrochlorin  (cytosol)
   Genes: k141_85_10 or k141_85_21
   Rhea 15613, 15614; KEGG R03947; MetaNetX MNXR104373

35. Sirohydrochlorin ferrochelatase (SHCHF), EC 4.99.1.4
   Fe2+ + Sirohydrochlorin -> 3 H+ + Siroheme  (cytosol)
   Genes: k141_85_10 or k141_85_21
   Rhea 24360, 24361; KEGG R02864; MetaNetX MNXR104375

36. Uroporphyrinogen decarboxylase (uroporphyrinogen III) (UPPDC1), EC 4.1.1.37
   4 H+ + Uroporphyrinogen III -> 4 CO2 + Coproporphyrinogen III  (cytosol)
   Rhea 19865, 19866; KEGG R03197; MetaNetX MNXR105140

37. Coproporphyrinogen oxidase (O2 required) (CPPPGO), EC 1.3.3.3
   Coproporphyrinogen III + 2 H+ + O2 -> 2 CO2 + 2 H2O + Protoporphyrinogen IX  (cytosol)
   Genes: k141_49_69
   Rhea 18257, 18258; KEGG R03220; MetaNetX MNXR96880

38. Protoporphyrinogen oxidase (aerobic) (PPPGO), EC 1.3.3.4
   1.5 O2 + Protoporphyrinogen IX -> 3 H2O + Protoporphyrin  (cytosol)
   Genes: k141_32_114
   MetaNetX MNXR103128

39. Ferrochelatase (FCLT), EC 4.99.1.1
   Fe2+ + Protoporphyrin -> 2 H+ + Protoheme  (cytosol)
   Rhea 22584, 22585; KEGG R00310; MetaNetX MNXR99471

40. Oxygen Independent coproporphyrinogen-III oxidase (CPPPGO2), EC 1.3.98.3, 1.3.99.22
   2 S-Adenosyl-L-methionine + Coproporphyrinogen III -> 2 CO2 + 2 5'-Deoxyadenosine + 2 L-Methionine + Protoporphyrinogen IX  (cytosol)
   Genes: k141_49_69
   Rhea 15425, 15426; KEGG R06895; MetaNetX MNXR96881

41. 5'-deoxyadenosine nuclosidase (5DOAN)
   5'-Deoxyadenosine + H2O -> 5'-deoxyribose + Adenine  (cytosol)
   Rhea 29859, 29860; MetaNetX MNXR95069

42. O-Phospho-4-hydroxy-L-threonine:2-oxoglutarate aminotransferase (OHPBAT), EC 2.6.1.52
   L-Glutamate + 2-Oxo-3-hydroxy-4-phosphobutanoate <-> 2-Oxoglutarate + O-Phospho-4-hydroxy-L-threonine  (cytosol)
   Genes: k141_39_60
   Rhea 16573, 16574; KEGG R05085; MetaNetX MNXR102169

43. 2-succinyl-5-enolpyruvyl-6-hydroxy-3-cyclohexene-1-carboxylate synthase (SEPHCHCS), EC 2.2.1.9
   2-Oxoglutarate + H+ + Isochorismate -> 2-succinyl-5-enolpyruvyl-6-hydroxy-3-cyclohexene-1-carboxylate + CO2  (cytosol)
   Genes: k141_63_9
   Rhea 25593, 25594; KEGG R08165; MetaNetX MNXR104329

44. 2-succinyl-6-hydroxy-2,4-cyclohexadiene 1-carboxylate synthase (SHCHCS3), EC 4.2.99.20
   2-succinyl-5-enolpyruvyl-6-hydroxy-3-cyclohexene-1-carboxylate -> 2-Succinyl-6-hydroxy-2,4-cyclohexadiene-1-carboxylate + Pyruvate  (cytosol)
   Genes: k141_63_9
   Rhea 25597, 25598; KEGG R08166; MetaNetX MNXR111742

45. O-succinylbenzoate-CoA synthase (SUCBZS), EC 4.2.1.113
   2-Succinyl-6-hydroxy-2,4-cyclohexadiene-1-carboxylate -> H2O + O-Succinylbenzoate  (cytosol)
   Rhea 10196, 10197; KEGG R04031; MetaNetX MNXR108605

46. O-succinylbenzoate-CoA ligase (SUCBZL), EC 6.2.1.26
   ATP + CoA + O-Succinylbenzoate -> AMP + Diphosphate + O-Succinylbenzoyl-CoA  (cytosol)
   Genes: k141_99_31
   Rhea 17009, 17010; KEGG R04030; MetaNetX MNXR104612

47. 1,4-dihydroxy-2-napthoyl-CoA synthase (DHNCOAS)
   H+ + O-Succinylbenzoyl-CoA -> 1,4-dihydroxy-2-napthoyl-CoA + H2O  (cytosol)
   MetaNetX MNXR97412

48. 1,4-dihydroxy-2-napthoyl-CoA thioesterase (DHNCOAT)
   1,4-dihydroxy-2-napthoyl-CoA + H2O -> CoA + 1,4-Dihydroxy-2-naphthoate + H+  (cytosol)
   Genes: k141_28_42
   MetaNetX MNXR97413

49. 4-Hydroxy-L-threonine synthase (4HTHRS), EC 4.2.3.1
   H2O + O-Phospho-4-hydroxy-L-threonine -> 4-Hydroxy-L-threonine + Phosphate  (cytosol)
   Genes: k141_86_20
   Rhea 30659, 30660; KEGG R05086; MetaNetX MNXR95024

50. 4-Hydroxy-L-threonine kinase (4HTHRK), EC 2.7.1
   4-Hydroxy-L-threonine + ATP -> ADP + H+ + O-Phospho-4-hydroxy-L-threonine  (cytosol)
   Rhea 28787, 28788; MetaNetX MNXR95023

51. Pyridoxine 5-phosphate phosphatase (PDXPP), EC 3.1.3.74
   H2O + Pyridoxine 5'-phosphate -> Phosphate + Pyridoxine  (cytosol)
   Genes: k141_67_124
   Rhea 25112, 25113; KEGG R01911; MetaNetX MNXR102440

52. Pyridoxine kinase (PYDXNK), EC 2.7.1.35
   ATP + Pyridoxine -> ADP + H+ + Pyridoxine 5'-phosphate  (cytosol)
   Genes: k141_89_230
   Rhea 25108, 25109; KEGG R01909; MetaNetX MNXR103362

53. Thiazole phosphate synthesis (THZPSN)
   ATP + L-Cysteine + 1-deoxy-D-xylulose 5-phosphate + L-Tyrosine -> 4-Hydroxy-benzyl alcohol + 4-Methyl-5-(2-phosphoethyl)-thiazole + L-Alanine + AMP + CO2 + H2O + H+ + Diphosphate  (cytosol)
   Genes: k141_30_209 or k141_37_58 or k141_37_61 or k141_51_201 or k141_73_154 or (k141_30_209 and k141_37_61) or (k141_37_61 and k141_73_154) or (k141_37_58 and k141_37_60 and k141_37_61) or (k141_37_56 and k141_37_58 and k141_37_60 and k141_37_61)
   MetaNetX MNXR104858

54. Thiamine-phosphate diphosphorylase (TMPPP), EC 2.5.1.3
   2-Methyl-4-amino-5-hydroxymethylpyrimidine diphosphate + 4-Methyl-5-(2-phosphoethyl)-thiazole + H+ -> Diphosphate + Thiamin monophosphate  (cytosol)
   Genes: k141_37_57 or k141_37_63
   Rhea 22328, 22329; KEGG R03223; MetaNetX MNXR104908

55. Thiamine-phosphate kinase (TMPK), EC 2.7.4.16
   ATP + Thiamin monophosphate -> ADP + Thiamine diphosphate  (cytosol)
   Genes: k141_67_275
   Rhea 15913, 15914; KEGG R00617; MetaNetX MNXR104907

56. Thiamin pyrophosphatase (TDP), EC 3.6.1.-, 3.6.1.15
   H2O + Thiamine diphosphate -> H+ + Phosphate + Thiamin monophosphate  (cytosol)
   Genes: k141_15_55
   Rhea 27998, 27999; KEGG R00615; MetaNetX MNXR104756

57. 8-amino-7-oxononanoate synthase (AOXSr), EC 2.3.1.47
   L-Alanine + H+ + Pimeloyl-CoA <-> 8-Amino-7-oxononanoate + CO2 + CoA  (cytosol)
   Genes: k141_23_5 or k141_70_65
   Rhea 20712, 20713; KEGG R03210; MetaNetX MNXR95854

58. Adenosylmethionine-8-amino-7-oxononanoate transaminase (AMAOTr), EC 2.6.1.62
   8-Amino-7-oxononanoate + S-Adenosyl-L-methionine <-> S-Adenosyl-4-methylthio-2-oxobutanoate + 7,8-Diaminononanoate  (cytosol)
   Genes: k141_70_66
   Rhea 16861, 16862; KEGG R03231; MetaNetX MNXR95806

59. Dethiobiotin synthase (DBTS), EC 6.3.3.3
   ATP + CO2 + 7,8-Diaminononanoate -> ADP + Dethiobiotin + 3 H+ + Phosphate  (cytosol)
   Genes: k141_70_62
   Rhea 15805, 15806; KEGG R03182; MetaNetX MNXR97180

60. Biotin synthase (ala-L producing) (BTS2)
   L-Cysteine + Dethiobiotin <-> L-Alanine + Biotin + 2 H+  (cytosol)
   Genes: k141_70_66
   MetaNetX MNXR96341

61. Biotin synthase (BTS3r), EC 2.8.1.6
   Dethiobiotin + 2 Sulfur <-> Biotin + Hydrogen sulfide  (cytosol)
   Genes: k141_51_200 or k141_70_66
   MetaNetX MNXR138148

62. Biotin synthase (BTS4), EC 2.8.1.6
   S-Adenosyl-L-methionine + Dethiobiotin + Sulfur -> Biotin + 5'-Deoxyadenosine + H+ + L-Methionine  (cytosol)
   Genes: k141_70_66
   MetaNetX MNXR138149

63. DTBTST
   2 S-Adenosyl-L-methionine + Dethiobiotin + Sulfur -> Biotin + 2 5'-Deoxyadenosine + 2 L-Methionine  (cytosol)
   Genes: k141_70_66

64. Adenosyl cobinamide kinase (ADOCBIK), EC 2.7.1.156
   Adenosyl cobinamide + ATP -> Adenosyl cobinamide phosphate + ADP + H+  (cytosol)
   Genes: k141_78_24
   KEGG R05221; MetaNetX MNXR95465

65. S-adenosylmethione:2-demethylmenaquinone methyltransferase (AMMQT8_2)
   2-Demethylmenaquinone 8 + S-Adenosyl-L-methionine -> S-Adenosyl-L-homocysteine + H+ + Menaquinone 8  (cytosol)
   Genes: k141_67_163
   MetaNetX MNXR95823

66. L-aspartate oxidase (ASPO4)
   L-Aspartate + Menaquinone 8 -> H+ + Iminoaspartate + Menaquinol 8  (cytosol)
   Genes: k141_15_41
   Rhea 29191, 29192; MetaNetX MNXR96092

67. Quinolinate synthase (QULNS), EC 2.5.1.72
   Dihydroxyacetone phosphate + Iminoaspartate -> 2 H2O + Phosphate + Quinolinate  (cytosol)
   Genes: k141_15_54
   Rhea 25888, 25889; KEGG R04292; MetaNetX MNXR103400

68. Nicotinate-nucleotide diphosphorylase (carboxylating) (NNDPR), EC 2.4.2.19
   2 H+ + 5-Phospho-alpha-D-ribose 1-diphosphate + Quinolinate -> CO2 + Nicotinate D-ribonucleotide + Diphosphate  (cytosol)
   Genes: k141_70_16
   Rhea 12733, 12734; KEGG R03348; MetaNetX MNXR101980

69. 4-amino-2-methyl-5-phosphomethylpyrimidine synthetase (AMPMS2)
   5-amino-1-(5-phospho-D-ribosyl)imidazole + H2O + NAD+ -> 4-Amino-2-methyl-5-phosphomethylpyrimidine + 2 Formate + 3 H+ + NADH  (cytosol)
   Genes: k141_37_59
   MetaNetX MNXR142626

70. Phosphomethylpyrimidine kinase (PMPK), EC 2.7.4.7
   4-Amino-2-methyl-5-phosphomethylpyrimidine + ATP -> 2-Methyl-4-amino-5-hydroxymethylpyrimidine diphosphate + ADP  (cytosol)
   Genes: k141_37_63 or k141_89_230
   MetaNetX MNXR143305

71. Aspartate 1-decarboxylase (ASP1DC), EC 4.1.1.11, 4.1.1.15
   L-Aspartate + H+ -> Beta-Alanine + CO2  (cytosol)
   Genes: k141_67_224 or k141_70_27
   Rhea 19497, 19498; KEGG R00489; MetaNetX MNXR96077

72. Pantothenate synthase (PANTS), EC 6.3.2.1
   Beta-Alanine + ATP + (R)-Pantoate -> AMP + H+ + (R)-Pantothenate + Diphosphate  (cytosol)
   Genes: k141_67_223
   Rhea 10912, 10913; KEGG R02473; MetaNetX MNXR102345

73. L-aspartate oxidase (ASPO3)
   L-Aspartate + Ubiquinone-8 -> H+ + Iminoaspartate + Ubiquinol-8  (cytosol)
   Genes: k141_15_41
   Rhea 28683, 28684; MetaNetX MNXR96091

74. L-aspartate oxidase (ASPO5), EC 1.5.99
   L-Aspartate + Fumarate -> H+ + Iminoaspartate + Succinate  (cytosol)
   Genes: k141_15_41
   Rhea 30043, 30044; MetaNetX MNXR96093

75. L-aspartate oxidase (ASPO6), EC 1.4.3.16
   L-Aspartate + O2 -> Hydrogen peroxide + H+ + Iminoaspartate  (cytosol)
   Genes: k141_15_41
   Rhea 25876, 25877; KEGG R00481; MetaNetX MNXR96094

76. 6-carboxyhexanoate-CoA ligase (CHCOAL), EC 6.2.1.14
   ATP + CoA + Pimelate -> AMP + Pimeloyl-CoA + Diphosphate  (cytosol)
   Rhea 14781, 14782; KEGG R03209; MetaNetX MNXR96667

77. 3,4-Dihydroxy-2-butanone-4-phosphate synthase (DB4PS), EC 4.1.99.12
   D-Ribulose 5-phosphate -> 3,4-dihydroxy-2-butanone 4-phosphate + Formate  (cytosol)
   Genes: k141_19_65 or k141_8_13
   KEGG R07281; MetaNetX MNXR97178

78. Riboflavin synthase (RBFSa), EC 2.5.1.78, 2.5.1.9
   4-(1-D-Ribitylamino)-5-aminouracil + 3,4-dihydroxy-2-butanone 4-phosphate -> 6,7-Dimethyl-8-(1-D-ribityl)lumazine + 2 H2O + Phosphate  (cytosol)
   Genes: k141_14_38 or k141_67_199 or (k141_14_38 and k141_67_199)
   KEGG R04457; MetaNetX MNXR97501

79. Riboflavin synthase (RBFSb), EC 2.5.1.9
   2 6,7-Dimethyl-8-(1-D-ribityl)lumazine -> 4-(1-D-Ribitylamino)-5-aminouracil + Riboflavin C17H20N4O6  (cytosol)
   Genes: k141_14_38 or k141_67_199 or (k141_14_38 and k141_67_199)
   Rhea 20772, 20773; KEGG R00066; MetaNetX MNXR103430

80. Riboflavin kinase (RBFK), EC 2.7.1.26
   ATP + Riboflavin C17H20N4O6 -> ADP + FMN C17H19N4O9P + H+  (cytosol)
   Genes: k141_99_120
   Rhea 14357, 14358; KEGG R00549; MetaNetX MNXR103429

81. FMN adenylyltransferase (FMNAT), EC 2.7.7.2
   ATP + FMN C17H19N4O9P + H+ -> FAD + Diphosphate  (cytosol)
   Genes: k141_99_120
   Rhea 17237, 17238; KEGG R00161; MetaNetX MNXR95501

82. FMN reductase (FMNRx2), EC 1.5.1.-, 1.5.1.38, 1.5.1.39
   FMN C17H19N4O9P + H+ + NADPH -> Reduced FMN + NADP+  (cytosol)
   Genes: k141_70_41
   Rhea 21624, 21625; KEGG R05706; MetaNetX MNXR99597

83. 2,3-dihydroxybenzoylserine hydrolase (DHBSH)
   2,3-dihydroxybenzoylserine + H2O -> 2,3-Dihydroxybenzoate + L-Serine  (cytosol)
   MetaNetX MNXR97370

84. 2,3-dihydro-2,3-dihydroxybenzoate dehydrogenase (DHBD), EC 1.3.1.28
   2,3-Dihydro-2,3-dihydroxybenzoate + NAD+ <-> 2,3-Dihydroxybenzoate + H+ + NADH  (cytosol)
   Genes: k141_25_33
   Rhea 23824, 23825; KEGG R01505; MetaNetX MNXR97368

85. 1-Deoxy-D-xylulose kinase (DXYLK), EC 2.7.1
   ATP + 1-deoxy-D-xylulose -> ADP + 1-deoxy-D-xylulose 5-phosphate + H+  (cytosol)
   Genes: k141_37_52
   Rhea 27990, 27991; MetaNetX MNXR97832

86. Erythrose 4-phosphate dehydrogenase (E4PD), EC 1.2.1.72
   D-Erythrose 4-phosphate + H2O + NAD+ <-> 4-Phospho-D-erythronate + 2 H+ + NADH  (cytosol)
   Genes: k141_67_209
   Rhea 12056, 12057; KEGG R01825; MetaNetX MNXR97842

87. Erythronate 4-phosphate (4per) dehydrogenase (PERD), EC 1.1.1.290
   4-Phospho-D-erythronate + NAD+ <-> H+ + NADH + 2-Oxo-3-hydroxy-4-phosphobutanoate  (cytosol)
   Genes: k141_30_146 or k141_35_40
   Rhea 18829, 18830; KEGG R04210; MetaNetX MNXR102495

88. GDP diphosphokinase (GDPDPK), EC 2.7.6.5
   ATP + GDP -> AMP + H+ + Guanosine 3',5'-bis(diphosphate)  (cytosol)
   Genes: k141_23_64 or k141_67_19
   Rhea 28098, 28099; MetaNetX MNXR100088

89. Guanosine-3',5'-bis(diphosphate) 3'-diphosphatase (PPGPPDP), EC 3.1.7.2
   H2O + Guanosine 3',5'-bis(diphosphate) -> GDP + Diphosphate  (cytosol)
   Genes: k141_28_170 or k141_67_19
   Rhea 14253, 14254; KEGG R00336; MetaNetX MNXR103109

90. Glutathione oxidoreductase (GTHOr), EC 1.8.1.7
   Oxidized glutathione + H+ + NADPH <-> 2 Reduced glutathione + NADP+  (cytosol)
   Genes: k141_14_28 or k141_85_13
   Rhea 11740, 11741; KEGG R00115; MetaNetX MNXR100098

91. GTP cyclohydrolase I (GTPCI), EC 3.5.4.16
   GTP + H2O -> 2-Amino-4-hydroxy-6-(erythro-1,2,3-trihydroxypropyl)dihydropteridine triphosphate + Formate + H+  (cytosol)
   Genes: k141_49_15
   Rhea 17473, 17474; KEGG R00424; MetaNetX MNXR100453

92. Dihydroneopterin triphosphate pyrophosphatase (DNTPPA), EC 3.6.1.67
   2-Amino-4-hydroxy-6-(erythro-1,2,3-trihydroxypropyl)dihydropteridine triphosphate + H2O -> Dihydroneopterin monophosphate + H+ + Diphosphate  (cytosol)
   Genes: k141_16_13 or k141_46_51 or k141_99_74
   Rhea 25302, 25303; KEGG R04638; MetaNetX MNXR97680

93. Dihydroneopterin monophosphate dephosphorylase (DNMPPA), EC 3.6.1.-
   Dihydroneopterin monophosphate + H2O -> Dihydroneopterin + Phosphate  (cytosol)
   Genes: k141_16_13 or k141_46_51 or k141_49_34 or k141_99_74
   Rhea 25306, 25307; KEGG R04621; MetaNetX MNXR126238

94. Dihydroneopterin aldolase reversible (DHNPA2r), EC 4.1.2.25
   Dihydroneopterin <-> 6-hydroxymethyl dihydropterin + Glycolaldehyde  (cytosol)
   Genes: k141_89_251
   Rhea 10540, 10541; KEGG R03504; MetaNetX MNXR125603

95. 6-hydroxymethyl-dihydropterin pyrophosphokinase (HPPK2), EC 2.7.6.3
   6-hydroxymethyl dihydropterin + ATP -> 6-hydroxymethyl-dihydropterin pyrophosphate + AMP + H+  (cytosol)
   Genes: k141_15_12
   Rhea 11412, 11413; KEGG R03503; MetaNetX MNXR100694

96. GTP cyclohydrolase II (25drapp) (GTPCII2), EC 3.5.4.25
   GTP + 3 H2O -> 2,5-Diamino-6-(ribosylamino)-4-(3H)-pyrimidinone 5'-phosphate + Formate + 2 H+ + Diphosphate  (cytosol)
   Genes: k141_8_13
   Rhea 23704, 23705; KEGG R00425; MetaNetX MNXR100455

97. Diaminohydroxyphosphoribosylaminopryrimidine deaminase (25drapp) (DHPPDA2), EC 3.5.4.26
   2,5-Diamino-6-(ribosylamino)-4-(3H)-pyrimidinone 5'-phosphate + H2O + H+ -> 5-Amino-6-(5'-phosphoribosylamino)uracil + Ammonium  (cytosol)
   Genes: k141_32_115
   Rhea 21868, 21869; KEGG R03459; MetaNetX MNXR97435

98. 5-amino-6-(5-phosphoribosylamino)uracil reductase (APRAUR), EC 1.1.1.193
   5-Amino-6-(5'-phosphoribosylamino)uracil + H+ + NADPH -> 5-Amino-6-(5'-phosphoribitylamino)uracil + NADP+  (cytosol)
   Genes: k141_32_115
   Rhea 17845, 17846; KEGG R03458; MetaNetX MNXR95898

99. Pyrimidine phosphatase (PMDPHT), EC 3.1.3.-, 3.1.3.104
   5-Amino-6-(5'-phosphoribitylamino)uracil + H2O -> 4-(1-D-Ribitylamino)-5-aminouracil + Phosphate  (cytosol)
   Genes: k141_35_3 or (k141_14_38 and k141_67_199)
   Rhea 25197, 25198; KEGG R07280; MetaNetX MNXR96145

100. GTP diphosphokinase (GTPDPK), EC 2.7.6.5
   ATP + GTP -> AMP + Guanosine 3'-diphosphate 5'-triphosphate + H+  (cytosol)
   Genes: k141_23_64 or k141_67_19
   Rhea 22088, 22089; KEGG R00429; MetaNetX MNXR100457

101. Guanosine 3'-diphosphate 5'-triphosphate 3'-diphosphatase (GDPTPDP), EC 3.1.7.2
   Guanosine 3'-diphosphate 5'-triphosphate + H2O -> GTP + Diphosphate  (cytosol)
   Genes: k141_28_170 or k141_67_19
   Rhea 33055, 33056; MetaNetX MNXR100094

102. Hydroxyethylthiazole kinase (HETZK), EC 2.7.1.50
   4-Methyl-5-(2-hydroxyethyl)-thiazole + ATP -> 4-Methyl-5-(2-phosphoethyl)-thiazole + ADP + H+  (cytosol)
   Genes: k141_37_57 or k141_49_7 or k141_51_201
   Rhea 24212, 24213; KEGG R04448; MetaNetX MNXR100611

103. Hydroxymethylpyrimidine kinase (ATP) (HMPK1), EC 2.7.1.49
   4-Amino-5-hydroxymethyl-2-methylpyrimidine + ATP -> 4-Amino-2-methyl-5-phosphomethylpyrimidine + ADP + H+  (cytosol)
   Genes: k141_37_63
   MetaNetX MNXR143164

104. Isochorismate synthase (ICHORS), EC 5.4.4.2
   Chorismate <-> Isochorismate  (cytosol)
   Rhea 18985, 18986; KEGG R01717; MetaNetX MNXR100784

105. Isochorismatase (ICHORT), EC 3.3.2.1
   H2O + Isochorismate -> 2,3-Dihydro-2,3-dihydroxybenzoate + Pyruvate  (cytosol)
   Rhea 11112, 11113; KEGG R03037; MetaNetX MNXR100785

106. L threonine kinase (LTHRK), EC 2.7.1.177
   ATP + L-Threonine -> ADP + H+ + L-Threonine O-3-phosphate  (cytosol)
   Genes: k141_14_5 or k141_49_61
   Rhea 33707, 33708; KEGG R06531; MetaNetX MNXR101251

107. L threonine phosphate decarboxylase (THRPDC), EC 4.1.1.81
   H+ + L-Threonine O-3-phosphate -> D-1-Aminopropan-2-ol O-phosphate + CO2  (cytosol)
   Genes: k141_30_150 or k141_78_31
   Rhea 11492, 11493; KEGG R06530; MetaNetX MNXR104843

108. 3-methyl-2-oxobutanoate hydroxymethyltransferase (MOHMT), EC 2.1.2.11
   3-Methyl-2-oxobutanoate + H2O + 5,10-Methylenetetrahydrofolate -> 2-Dehydropantoate + 5,6,7,8-Tetrahydrofolate  (cytosol)
   Genes: k141_23_67
   Rhea 11824, 11825; KEGG R01226; MetaNetX MNXR101702

109. 2-dehydropantoate 2-reductase (DPR), EC 1.1.1.169
   2-Dehydropantoate + H+ + NADPH -> NADP+ + (R)-Pantoate  (cytosol)
   Genes: k141_38_109
   Rhea 16233, 16234; KEGG R02472; MetaNetX MNXR97779

110. NAD diphosphatase (NADDP), EC 3.6.1.22, 3.6.1.9
   H2O + NAD+ -> AMP + 2 H+ + NMN  (cytosol)
   Genes: k141_23_32 or k141_70_33 or k141_99_74
   Rhea 11800, 11801; KEGG R00103; MetaNetX MNXR101861

111. Nicotinamide-nucleotide adenylyltransferase (NMNAT), EC 2.7.7.1, 2.7.7.18
   ATP + H+ + NMN -> NAD+ + Diphosphate  (cytosol)
   Genes: k141_38_27 or k141_99_74
   Rhea 21360, 21361; KEGG R00137; MetaNetX MNXR95841

112. Nicotinamide-nucleotide amidase (NMNDA), EC 3.5.1.42
   H2O + NMN -> Ammonium + Nicotinate D-ribonucleotide  (cytosol)
   Genes: k141_23_56
   Rhea 12400, 12401; KEGG R02322; MetaNetX MNXR101969

113. NAD kinase (NADK), EC 2.7.1.23
   ATP + NAD+ -> ADP + H+ + NADP+  (cytosol)
   Genes: k141_49_2
   Rhea 18629, 18630; KEGG R00104; MetaNetX MNXR101882

114. NAD nucleosidase (NADN), EC 3.2.2.5, 3.2.2.6, 3.5.1.-
   H2O + NAD+ -> ADPribose + H+ + Nicotinamide  (cytosol)
   Rhea 16301, 16302; KEGG R00102; MetaNetX MNXR101888

115. NAD synthase (nh3) (NADS1), EC 6.3.1.5, 6.3.5.1
   ATP + Deamino-NAD+ + Ammonium -> AMP + H+ + NAD+ + Diphosphate  (cytosol)
   Genes: k141_89_36
   Rhea 21188, 21189; KEGG R00189; MetaNetX MNXR101897

116. Nicotinic acid mononucleotide pyrophosphorylase (NAMNPP), EC 6.3.4.21
   ATP + H2O + Nicotinate + 5-Phospho-alpha-D-ribose 1-diphosphate -> ADP + Nicotinate D-ribonucleotide + Phosphate + Diphosphate  (cytosol)
   Genes: k141_78_37
   Rhea 36163, 36164; KEGG R01724; MetaNetX MNXR101909

117. Phosphopantothenate-cysteine ligase (PPNCL2), EC 6.3.2.5
   D-4'-Phosphopantothenate + CTP + L-Cysteine -> N-((R)-4-Phosphopantothenoyl)-L-cysteine + CMP + H+ + Diphosphate  (cytosol)
   Genes: k141_78_68
   Rhea 19397, 19398; KEGG R04231; MetaNetX MNXR103119

118. Phosphopantothenoylcysteine decarboxylase (PPCDC), EC 4.1.1.36
   N-((R)-4-Phosphopantothenoyl)-L-cysteine + H+ -> CO2 + Pantetheine 4'-phosphate  (cytosol)
   Genes: k141_78_68
   Rhea 16793, 16794; KEGG R03269; MetaNetX MNXR103098

119. Pantetheine-phosphate adenylyltransferase (PTPATi), EC 2.7.7.3
   ATP + H+ + Pantetheine 4'-phosphate -> Dephospho-CoA + Diphosphate  (cytosol)
   Genes: k141_90_38
   Rhea 19801, 19802; KEGG R03035; MetaNetX MNXR95892

120. Dephospho-CoA kinase (DPCOAK), EC 2.7.1.24
   ATP + Dephospho-CoA -> ADP + CoA + H+  (cytosol)
   Genes: k141_28_62
   Rhea 18245, 18246; KEGG R00130; MetaNetX MNXR97762

121. Pyridoxamine kinase (PYDAMK), EC 2.7.1.35
   ATP + Pyridoxamine -> ADP + H+ + Pyridoxamine 5'-phosphate  (cytosol)
   Genes: k141_89_230
   Rhea 25104, 25105; KEGG R02493; MetaNetX MNXR103357

122. Tyrosine lyase (TYRL), EC 4.1.99.19
   S-Adenosyl-L-methionine + NADPH + L-Tyrosine -> P-Cresol + 5'-Deoxyadenosine + Dehydroglycine + H+ + L-Methionine + NADP+  (cytosol)
   Genes: k141_37_58
   Rhea 26361, 26362; MetaNetX MNXR104993

123. Iron-sulfur cluster damage (peroxide, spontaneous) (FESD1s)
   2 [4Fe-4S] iron-sulfur cluster + Hydrogen peroxide + 2 H+ -> 2 [3Fe-4S] damaged iron-sulfur cluster + 2 Iron (Fe3+) + 2 H2O  (cytosol)
   Genes: none (spontaneous)
   MetaNetX MNXR99585

124. Iron-sulfur cluster repair (FESR)
   [3Fe-4S] damaged iron-sulfur cluster + Fe2+ -> [4Fe-4S] iron-sulfur cluster  (cytosol)
   Genes: k141_30_252
   MetaNetX MNXR99587